One subsystem of Model Exported from COBRA Toolbox (medeirosfilho1/Integration-paeruginosa), a genome-scale metabolic model of Pseudomonas aeruginosa PAO1: 8 reactions and 6 genes.
The model file names no subsystems; reactions are grouped by the subsystem or pathway that their identifiers have in BiGG, VMH, KEGG or MetaCyc, so a group may be only a fragment of its pathway.

1. 3-deoxy -D-manno-octulosonic -acid 8-phosphate synthase, EC 2.5.1.55
   D-Arabinose 5-phosphate + H2O + Phosphoenolpyruvate => 3-Deoxy-D-manno-octulosonate 8-phosphate + Phosphate  (cytoplasm)
   Genes: kdsA

2. 3-deoxy-manno-octulosonate-8-phosphatase, EC 3.1.3.45
   H2O + 3-Deoxy-D-manno-octulosonate 8-phosphate => 3-Deoxy-D-manno-2-octulosonate + Phosphate  (cytoplasm)
   Genes: PA4458

3. ADP-D-glycero-D-manno-heptose epimerase, EC 5.1.3.20
   adphep__D,D => adphep__L,D  (cytoplasm)
   Genes: rfaD

4. D-glycero-D-manno-hepose 1-phosphate adenyltransferase, EC 2.7.7.70
   ATP C10H12N5O13P3 + gmh1p + H+ => adphep__D,D + Diphosphate  (cytoplasm)
   Genes: rfaE

5. D-glycero-D-manno-heptose 7-phosphate kinase
   ATP C10H12N5O13P3 + D Glycero D manno heptose 7 phosphate => ADP C10H12N5O10P2 + gmh17bp + H+  (cytoplasm)
   Genes: rfaE

6. D-glycero-D-manno-heptose 1,7-bisphosphate phosphatase
   gmh17bp + H2O => gmh1p + Phosphate  (cytoplasm)
   Genes: PA0006

7. Sedoheptulose 7-phosphate isomerase, EC 5.3.1.28
   Sedoheptulose 7-phosphate => D Glycero D manno heptose 7 phosphate  (cytoplasm)
   Genes: PA4425

8. Sedoheptulose 7-phosphate isomerase, EC 5.3.1.28
   D Glycero D manno heptose 7 phosphate => Sedoheptulose 7-phosphate  (cytoplasm)
   Genes: PA4425

Subsystem: Lipopolysaccharide Biosynthesis / Recycling